# Cardiolipin Biosynthesis CL(16:0/16:1(9Z)/16:1(9Z)/18:1(9Z)) (PW012542)

Organism: Saccharomyces cerevisiae S288C
Source: YMDB

## Proteins
Probable 1-acyl-sn-glycerol-3-phosphate acyltransferase (SLC1, YDL052C, P33333); Glycerol-3-phosphate O-acyltransferase 1 (GPT1, YBL011W, P32784); Glycerol-3-phosphate O-acyltransferase 2 (GPT2, YKR067W, P36148); Lysophospholipid acyltransferase (ALE1, YOR175C, Q08548); CDP-diacylglycerol--glycerol-3-phosphate 3-phosphatidyltransferase (PGS1, YCL004W, P25578); Phosphatidate cytidylyltransferase (CDS1, YBR029C, P38221); Cardiolipin synthase (CRD1, YDL142C, Q07560); Lipase 5 (TGL5, YOR081C, Q12043); Lipase 4 (TGL4, YKR089C, P36165); Phosphatidylglycerophosphatase GEP4, mitochondrial (GEP4, YHR100C, P38812); Taz1p (N1NWI7); Cld1p (N1P9W4); Mitochondrial distribution and morphology protein 35 (MDM35, YKL053C-A, O60200); Mitochondrial distribution and morphology protein 10 (MDM10, YAL010C, P18409); Maintenance of mitochondrial morphology protein 1 (MMM1, YLL006W, P41800); Mitochondrial distribution and morphology protein 34 (MDM34, YGL219C, P53083); Phosphatidate cytidylyltransferase, mitochondrial (TAM41, YGR046W, P53230); Protein UPS1, mitochondrial (UPS1, YLR193C, Q05776); Lysophosphatidic acid:oleoyl-CoA acyltransferase 1 (LOA1, YPR139C, Q06508); Mitochondrial distribution and morphology protein 12 (MDM12, YOL009C, Q92328)

## Metabolites
Coenzyme A; Glycerol 3-phosphate; Pyrophosphate; LPA(16:0/0:0); Cytidine triphosphate; Palmityl-CoA; Dihydroxyacetone phosphate; Cytidine monophosphate; NADPH; NADP; hexadec-2-enoyl-CoA; palmitoyl-CoA; hydron; water; phosphate; PA(16:0/16:1(9Z)); PG(16:0/16:1(9Z)); CL(16:0/16:1(9Z)/16:1(9Z)/18:1(9Z)); 1-MLCL(0:0/16:0/16:0/16:0); 2-MLCL(16:0/16:0/16:0/0:0); CDP-DG(16:0/16:1(9Z)); CDP-DG(16:1(9Z)/18:1(9Z)); PGP(16:0/16:1(9Z)); Glycerone phosphate

## Reactions of these enzymes among the pathway's metabolites
1. PA(16:0/16:1(9Z)) + Hydrogen Ion + Cytidine triphosphate => Pyrophosphate + CDP-DG(16:0/16:1(9Z)); enzyme: Phosphatidate cytidylyltransferase (CDS1), Phosphatidate cytidylyltransferase, mitochondrial (TAM41)
2. CDP-DG(16:0/16:1(9Z)) + Glycerol 3-phosphate => PGP(16:0/16:1(9Z)) + Hydrogen Ion + Cytidine monophosphate; enzyme: CDP-diacylglycerol--glycerol-3-phosphate 3-phosphatidyltransferase (PGS1)
3. PGP(16:0/16:1(9Z)) + Water => Phosphate + PG(16:0/16:1(9Z)); enzyme: Phosphatidylglycerophosphatase GEP4, mitochondrial (GEP4)
4. PG(16:0/16:1(9Z)) + CDP-DG(16:1(9Z)/18:1(9Z)) => Cytidine monophosphate + Hydrogen Ion + CL(16:0/16:1(9Z)/16:1(9Z)/18:1(9Z)); enzyme: Cardiolipin synthase (CRD1)
5. CL(16:0/16:1(9Z)/16:1(9Z)/18:1(9Z)) => 1-MLCL(0:0/16:0/16:0/16:0); enzyme: Cld1p (N1P9W4)
6. 2-MLCL(16:0/16:0/16:0/0:0) => CL(16:0/16:1(9Z)/16:1(9Z)/18:1(9Z)); enzyme: Taz1p (N1NWI7)